One subsystem of Citrobacter_portucalensis_Metacyc (JunGeng/Microbiota-D3), a genome-scale metabolic model of Citrobacter portucalensis: 4 reactions and 3 genes.

1. phosphopantothenoylcysteine synthetase, EC 6.3.2.5
   (R)-4'-phosphopantothenate + CTP + L-cysteine → CMP + diphosphate + H+ + (R)-4'-phosphopantothenoyl-L-cysteine  (system)
   Genes: coaBC

2. phosphopantothenoylcysteine decarboxylase;4'-phosphopantothenoylcysteine decarboxylase, EC 4.1.1.36
   H+ + (R)-4'-phosphopantothenoyl-L-cysteine → CO2 + 4'-phosphopantetheine  (system)
   Genes: coaBC

3. 4'-phosphopantetheine adenylyltransferase;pantetheine-phosphate adenylyltransferase;4'-phosphopantotheine adenylyltransferase, EC 2.7.7.3
   ATP + 4'-phosphopantetheine + H+ → 3'-dephospho-CoA + diphosphate  (system)
   Genes: WP_003024099.1

4. dephospho-CoA kinase, EC 2.7.1.24
   ATP + 3'-dephospho-CoA → ADP + coenzyme A + H+  (system)
   Genes: WP_003829511.1

Genes: WP_003829511.1, coaBC, WP_003024099.1

Subsystem: coenzyme A biosynthesis I (prokaryotic)